androstenedione degradation in Pseudomonas putida KT2440
Subsystem of RA8 (SystemsBioinformatics/pub-data), a genome-scale metabolic model of Pseudomonas putida KT2440. It holds 3 reactions and 7 genes.

1. androst-4-en-3,17-dione Delta1-dehydrogenase;androst-4-en-3,17-dione 1-dehydrogenase (RXN-12714), EC 1.3.99.4
   androst-4-ene-3,17-dione + an oxidized electron carrier => androsta-1,4-diene-3,17-dione + A(H2)  (system)
   Genes: PP_2600 or PP_2605 or PP_2607
   Evidence: PMID 19843168

2. 1,4-androstadiene-3,17-dione 9alpha-hydroxylase;3-ketosteroid 9alpha-hydroxylase;androsta-1,4-diene-3,17-dione 9alpha-hydroxylase (RXN-12691), EC 1.14.13.142
   androsta-1,4-diene-3,17-dione + NADH + oxygen + H+ => 9alpha-hydroxyandrosta-1,4-diene-3,17-dione + NAD+ + H2O  (system)
   Genes: PP_1163

3. acyl-CoA synthetase;3-[(3aS,4S,7aS)-7a-methyl-1,5-dioxo-octahydro-1H-inden-4-yl]propanoyl:CoA ligase (RXN-12746), EC 6.2.1.41
   ATP + CoA + 3-[(3aS,4S,7aS)-7a-methyl-1,5-dioxo-octahydro-1H-inden-4-yl]propanoate => AMP + 3-[(3aS,4S,7aS)-7a-methyl-1,5-dioxo-octahydro-1H-inden-4-yl]propanoyl-CoA + diphosphate  (system)
   Genes: PP_2038 or PP_3458 or PP_4063